One subsystem of Ochrobactrum_A_rhizosphaerae_MAG_02__testmultiplegenomes.RAST.fbamodel (TheMEMOLab/SalmonMicrobialGenomeAtlas_SMGA), a genome-scale metabolic model of an organism or community that the file does not name: 16 reactions and 23 genes.
The model file names no subsystems; reactions are grouped by the subsystem or pathway that their identifiers have in BiGG, VMH, KEGG or MetaCyc, so a group may be only a fragment of its pathway.

1. 5-Amino-2-oxopentanoate:2-oxoglutarate aminotransferase, EC 2.6.1.9
   2-Oxoglutarate + L-histidinol-phosphate <=> L-Glutamate + imidazole acetol-phosphate  (cytosol_0)
   Genes: (Ochrobactrum_A_rhizosphaerae_MAG_02__testmultiplegenomes.RAST.CDS.974 or Ochrobactrum_A_rhizosphaerae_MAG_02__testmultiplegenomes.RAST.CDS.2567) and (Ochrobactrum_A_rhizosphaerae_MAG_02__testmultiplegenomes.RAST.CDS.974 or Ochrobactrum_A_rhizosphaerae_MAG_02__testmultiplegenomes.RAST.CDS.2567)

2. N-Formyl-L-glutamate amidohydrolase, EC 3.5.1.68
   H2O + N-Formyl-L-glutamate <=> L-Glutamate + Formate  (cytosol_0)
   Genes: Ochrobactrum_A_rhizosphaerae_MAG_02__testmultiplegenomes.RAST.CDS.3705 or Ochrobactrum_A_rhizosphaerae_MAG_02__testmultiplegenomes.RAST.CDS.1862

3. 1 5 phospho D ribosyl ATP diphosphate phospho alpha D ribosyl transferase, EC 2.4.2.17
   ATP + PRPP => PPi + H+ + Phosphoribosyl-ATP  (cytosol_0)
   Genes: Ochrobactrum_A_rhizosphaerae_MAG_02__testmultiplegenomes.RAST.CDS.3189 or Ochrobactrum_A_rhizosphaerae_MAG_02__testmultiplegenomes.RAST.CDS.3190

4. Phosphoribosyl-ATP pyrophosphohydrolase, EC 3.6.1.31
   H2O + Phosphoribosyl-ATP => PPi + 2 H+ + Phosphoribosyl-AMP  (cytosol_0)
   Genes: Ochrobactrum_A_rhizosphaerae_MAG_02__testmultiplegenomes.RAST.CDS.2057

5. 1-(5-phospho-D-ribosyl)-AMP 1,6-hydrolase, EC 3.5.4.19
   H2O + Phosphoribosyl-AMP <=> phosphoribosylformiminoaicar-phosphate  (cytosol_0)
   Genes: Ochrobactrum_A_rhizosphaerae_MAG_02__testmultiplegenomes.RAST.CDS.2100

6. N 5 Phospho D ribosylformimino 5 amino 1 5 phospho D ribosyl 4 imidazolecarboxamide ketol isomerase, EC 5.3.1.16
   H+ + phosphoribosylformiminoaicar-phosphate <=> phosphoribulosylformimino-AICAR-phosphate  (cytosol_0)
   Genes: Ochrobactrum_A_rhizosphaerae_MAG_02__testmultiplegenomes.RAST.CDS.2059

7. Imidazole-glycerol-3-phosphate synthase, EC 2.4.2.-, 4.1.3.-, 4.3.2.10
   L-Glutamine + phosphoribulosylformimino-AICAR-phosphate => L-Glutamate + 2 H+ + D-erythro-imidazol-glycerol-phosphate + AICAR  (cytosol_0)
   Genes: Ochrobactrum_A_rhizosphaerae_MAG_02__testmultiplegenomes.RAST.CDS.2060 or Ochrobactrum_A_rhizosphaerae_MAG_02__testmultiplegenomes.RAST.CDS.2058

8. D-erythro-1-(Imidazol-4-yl)glycerol 3-phosphate hydro-lyase, EC 4.2.1.19
   D-erythro-imidazol-glycerol-phosphate => H2O + imidazole acetol-phosphate  (cytosol_0)
   Genes: Ochrobactrum_A_rhizosphaerae_MAG_02__testmultiplegenomes.RAST.CDS.2062

9. L-Histidinol-phosphate phosphohydrolase, EC 3.1.3.15
   H2O + L-histidinol-phosphate => Phosphate + L-Histidinol  (cytosol_0)
   Genes: Ochrobactrum_A_rhizosphaerae_MAG_02__testmultiplegenomes.RAST.CDS.1863

10. L-Histidinol:NAD+ oxidoreductase, EC 1.1.1.23
   NAD + L-Histidinol <=> NADH + H+ + L-Histidinal  (cytosol_0)
   Genes: Ochrobactrum_A_rhizosphaerae_MAG_02__testmultiplegenomes.RAST.CDS.3500

11. L-Histidinal:NAD+ oxidoreductase, EC 1.1.1.23
   H2O + NAD + L-Histidinal => NADH + 2 H+ + L-Histidine  (cytosol_0)
   Genes: Ochrobactrum_A_rhizosphaerae_MAG_02__testmultiplegenomes.RAST.CDS.3500

12. L histidine ammonia lyase urocanate forming, EC 4.3.1.3
   L-Histidine => NH3 + Urocanate  (cytosol_0)
   Genes: Ochrobactrum_A_rhizosphaerae_MAG_02__testmultiplegenomes.RAST.CDS.3706

13. 4,5-Dihydro-4-oxo-5-imidazolepropanoate hydro-lyase, EC 4.2.1.49
   H+ + 4-Imidazolone-5-propanoate <=> H2O + Urocanate  (cytosol_0)
   Genes: Ochrobactrum_A_rhizosphaerae_MAG_02__testmultiplegenomes.RAST.CDS.3704

14. 4-imidazolone-5-propanoate amidohydrolase, EC 3.5.2.7
   H2O + H+ + 4-Imidazolone-5-propanoate => N-Formimino-L-glutamate  (cytosol_0)
   Genes: Ochrobactrum_A_rhizosphaerae_MAG_02__testmultiplegenomes.RAST.CDS.3707

15. N-Formimino-L-glutamate iminohydrolase, EC 3.5.3.13
   H2O + N-Formimino-L-glutamate <=> NH3 + N-Formyl-L-glutamate  (cytosol_0)
   Genes: Ochrobactrum_A_rhizosphaerae_MAG_02__testmultiplegenomes.RAST.CDS.3708

16. Imidazole acetaldehyde:NAD+ oxidoreductase, EC 1.2.1.3
   H2O + NAD + Imidazole acetaldehyde => NADH + 2 H+ + 4-Imidazoleacetate  (cytosol_0)
   Genes: Ochrobactrum_A_rhizosphaerae_MAG_02__testmultiplegenomes.RAST.CDS.1842 or Ochrobactrum_A_rhizosphaerae_MAG_02__testmultiplegenomes.RAST.CDS.2364 or Ochrobactrum_A_rhizosphaerae_MAG_02__testmultiplegenomes.RAST.CDS.3657 or Ochrobactrum_A_rhizosphaerae_MAG_02__testmultiplegenomes.RAST.CDS.2440 or Ochrobactrum_A_rhizosphaerae_MAG_02__testmultiplegenomes.RAST.CDS.1662

Subsystem: Histidine metabolism